Path2Models BMID000000140670: Selenocompound metabolism
Organism: Salmonella gallinarum (strain 287/91 / NCTC 13346)
14 reactions and 22 genes.
The model assigns no subsystems; reactions are grouped by the KEGG pathway of their KEGG reaction, so a group may be only a fragment of its pathway. Arrows are two-way because the pipeline did not curate directions.

1. Hydrogen selenide:NADP+ oxidoreductase, EC 1.8.1.2, 1.8.1.9
   2 H(+) + 3 H2O + 3 NADP(+) + hydrogen selenide ⇌ 5 H(+) + selenous acid + 3 NADPH  (intracellular)
   Genes: SG0901
   KEGG R03596

2. selenite:reduced acceptor oxidoreductase, EC 1.97.1.9
   selenic acid + AH2 ⇌ selenous acid + H2O + an oxidized electron acceptor  (intracellular)
   Genes: SG1622
   KEGG R07229

3. R09367
   H(+) + selenous acid + 4 glutathione ⇌ glutathione disulfide(2-) + 3 H2O + selenodiglutathione(2-)  (intracellular)
   KEGG R09367

4. L-selenocysteine selenide-lyase (L-alanine-forming), EC 4.4.1.16
   H(+) + L-alanine zwitterion + an oxidized electron acceptor + hydrogen selenide ⇌ AH2 + L-selenocysteine zwitterion  (intracellular)
   Genes: SG1744 or MetaCyc_GH9O_1953_MONOMER
   KEGG R03599

5. O-phosphorylhomoserine:selenocysteine Se-(3-amino-3-carboxypropyl)transferase, EC 2.5.1.-, 2.5.1.48
   H(+) + O-phosphonato-L-homoserine(2-) + L-selenocysteine zwitterion ⇌ H(+) + L-selenocystathionine + phosphate  (intracellular)
   Genes: SG3320
   KEGG R04944

6. O4-succinyl-L-homoserine:L-selenocysteine Se-(3-amino-3-carboxypropyl)transferase, EC 2.5.1.48
   H(+) + L-selenocystathionine + succinate(2-) ⇌ L-selenocysteine zwitterion + O-succinyl-L-homoserinate(1-)  (intracellular)
   Genes: SG3320
   KEGG R04946

7. Selenocystathionine L-homocysteine-lyase (deaminating), EC 4.4.1.8
   2 H(+) + NH4(+) + pyruvate + selenohomocysteine ⇌ 2 H(+) + L-selenocystathionine + H2O  (intracellular)
   Genes: SG1571 or SG3058 or MetaCyc_GH9O_3935_MONOMER
   KEGG R04941

8. ATP:selenide, water phosphotransferase, EC 2.7.9.3
   H2O + ATP + hydrogen selenide ⇌ H(+) + selenophosphate + AMP + phosphate  (intracellular)
   Genes: SG1819 or MetaCyc_GH9O_2043_MONOMER
   KEGG R03595

9. selenophosphate:L-seryl-tRNASec selenium transferase, EC 2.9.1.1
   H(+) + phosphate + L-selenocysteinyl-tRNA(Sec) ⇌ selenophosphate + L-seryl-tRNA(Sec)  (intracellular)
   Genes: SG3660 or SG3747 or SG4271 or MetaCyc_GH9O_4565_MONOMER
   KEGG R08219

10. ATP:selenate adenylyltransferase, EC 2.7.7.4
   2 H(+) + selenic acid + ATP ⇌ 2 H(+) + diphosphate(3-) + adenosine 5'-phosphoselenate  (intracellular)
   Genes: SG2837 or SG2838 or MetaCyc_GH9O_3640_MONOMER or MetaCyc_GH9O_3641_MONOMER
   KEGG R04929

11. Selenomethionine:tRNAMet ligase (AMP-forming), EC 6.1.1.10
   diphosphate(3-) + AMP + Sem-tRNA(Met) ⇌ L-selenomethionine + ATP + tRNA(Met)  (intracellular)
   Genes: SG2189
   KEGG R04773

12. 5-methyltetrahydropteroyltri-L-glutamate:L-selenohomocysteine Se-methyltransferase, EC 2.1.1.13, 2.1.1.14
   5 H(+) + L-selenomethionine + tetrahydropteroyltri-L-glutamate(4-) ⇌ 5 H(+) + selenohomocysteine + 5-methyltetrahydropteroyltri-L-glutamate(4-)  (intracellular)
   Genes: SG3486 or SG4048 or MetaCyc_GH9O_4909_MONOMER
   KEGG R09365

13. Se-methyl-L-selenocysteine methaneselenol-lyase (deaminating; pyruvate-forming), EC 4.4.1.16
   H2O + Se-methyl-L-selenocysteine zwitterion ⇌ NH4(+) + pyruvate + methylselenol  (intracellular)
   Genes: SG1744
   KEGG R09366

14. methaneselenol:NADP+ oxidoreductase, EC 1.8.1.9
   2 H2O + 2 NADP(+) + methylselenol ⇌ 2 H(+) + Methylselenic acid + 2 NADPH  (intracellular)
   Genes: SG0901
   KEGG R09372